Glycerophospholipid metabolism in an organism or community that the file does not name
Subsystem of JX_bin_8_pep (JianfengLiu1/Biohydrogen_GEMs_iMeta), a genome-scale metabolic model of an organism or community that the file does not name. It holds 60 reactions and 8 genes.
The model file names no subsystems; reactions are grouped by the subsystem or pathway that their identifiers have in BiGG, VMH, KEGG or MetaCyc, so a group may be only a fragment of its pathway.

1. 2-acyl-glycerophospho-ethanolamine acyltransferase (n-C14:0) (2AGPEAT140)
   2-Acyl-sn-glycero-3-phosphoethanolamine (n-C14:0) + ATP + Tetradecanoate (n-C14:0) => AMP + Phosphatidylethanolamine (ditetradecanoyl, n-C14:0) + Diphosphate  (cytosol)
   Genes: JX_bin_8_GM000952
   MetaNetX MNXR94758

2. 2-acyl-glycerophospho-ethanolamine acyltransferase (n-C16:0) (2AGPEAT160), EC 2.3.1.40
   2-Acyl-sn-glycero-3-phosphoethanolamine (n-C16:0) + ATP + Hexadecanoate (n-C16:0) => AMP + Phosphatidylethanolamine (dihexadecanoyl, n-C16:0) + Diphosphate  (cytosol)
   Genes: JX_bin_8_GM000952
   MetaNetX MNXR94760

3. 2-acyl-glycerophospho-ethanolamine acyltransferase (n-C18:0) (2AGPEAT180), EC 2.3.1.40
   2-Acyl-sn-glycero-3-phosphoethanolamine (n-C18:0) + ATP + Octadecanoate (n-C18:0) => AMP + Phosphatidylethanolamine (dioctadecanoyl, n-C18:0) + Diphosphate  (cytosol)
   Genes: JX_bin_8_GM000952
   MetaNetX MNXR94762

4. 2-acyl-glycerophospho-ethanolamine acyltransferase (n-C18:1) (2AGPEAT181)
   2-Acyl-sn-glycero-3-phosphoethanolamine (n-C18:1) + ATP + Octadecenoate (n-C18:1) => AMP + Phosphatidylethanolamine (dioctadec-11-enoyl, n-C18:1) + Diphosphate  (cytosol)
   Genes: JX_bin_8_GM000952
   MetaNetX MNXR94763

5. 2-acyl-glycerophospho-glycerol acyltransferase (n-C14:0) (2AGPGAT140)
   2-Acyl-sn-glycero-3-phosphoglycerol (n-C14:0) + ATP + Tetradecanoate (n-C14:0) => AMP + Phosphatidylglycerol (ditetradecanoyl, n-C14:0) + Diphosphate  (cytosol)
   Genes: JX_bin_8_GM000952
   MetaNetX MNXR94772

6. 2-acyl-glycerophospho-glycerol acyltransferase (n-C16:0) (2AGPGAT160)
   2-Acyl-sn-glycero-3-phosphoglycerol (n-C16:0) + ATP + Hexadecanoate (n-C16:0) => AMP + Phosphatidylglycerol (dihexadecanoyl, n-C16:0) + Diphosphate  (cytosol)
   Genes: JX_bin_8_GM000952
   MetaNetX MNXR94774

7. 2-acyl-glycerophospho-glycerol acyltransferase (n-C18:0) (2AGPGAT180)
   2-Acyl-sn-glycero-3-phosphoglycerol (n-C18:0) + ATP + Octadecanoate (n-C18:0) => AMP + Phosphatidylglycerol (dioctadecanoyl, n-C18:0) + Diphosphate  (cytosol)
   Genes: JX_bin_8_GM000952
   MetaNetX MNXR94776

8. 2-acyl-glycerophospho-glycerol acyltransferase (n-C18:1) (2AGPGAT181)
   2-Acyl-sn-glycero-3-phosphoglycerol (n-C18:1) + ATP + Octadecenoate (n-C18:1) => AMP + Phosphatidylglycerol (dioctadec-11-enoyl, n-C18:1) + Diphosphate  (cytosol)
   Genes: JX_bin_8_GM000952
   MetaNetX MNXR94777

9. Acyl-(acyl carrier protein):phosphate acyltransferase (C12:0) (ACPPAT120)
   Dodecanoyl-ACP (n-C12:0ACP) + H+ + Phosphate => Acyl carrier protein + Dodecanoly-phosphate (n-C12:0)  (cytosol)
   Genes: JX_bin_8_GM001037
   MetaNetX MNXR95395

10. Acyl-phosphate:glycerol-3-phosphate acyltransferase (C12:0) (APG3PAT120)
   Dodecanoly-phosphate (n-C12:0) + Glycerol 3-phosphate => 1-dodecanoyl-sn-glycerol 3-phosphate + H+ + Phosphate  (cytosol)
   Genes: JX_bin_8_GM001473
   MetaNetX MNXR95869

11. 1-tetradecanoyl-sn-glycerol 3-phosphate O-acyltransferase (n-C12:0) (AGPAT120), EC 2.3.1.51
   1-dodecanoyl-sn-glycerol 3-phosphate + Dodecanoyl-ACP (n-C12:0ACP) => Acyl carrier protein + 1,2-didodecanoyl-sn-glycerol 3-phosphate  (cytosol)
   MetaNetX MNXR95558

12. CDP-diacylglycerol synthetase (n-C12:0) (DASYN120), EC 2.7.7.41
   CTP + H+ + 1,2-didodecanoyl-sn-glycerol 3-phosphate => CDP-1,2-didodecanoylglycerol + Diphosphate  (cytosol)
   Genes: JX_bin_8_GM001199
   MetaNetX MNXR97154

13. Phosphatidylglycerol synthase (n-C12:0) (PGSA120), EC 2.7.8.5
   CDP-1,2-didodecanoylglycerol + Glycerol 3-phosphate => CMP + H+ + Phosphatidylglycerophosphate (didodecanoyl, n-C12:0)  (cytosol)
   Genes: JX_bin_8_GM000366
   MetaNetX MNXR102589

14. Phosphatidylserine syntase (n-C12:0) (PSSA120), EC 2.7.8.8
   CDP-1,2-didodecanoylglycerol + L-Serine => CMP + H+ + Phosphatidylserine (didodecanoyl, n-C12:0)  (cytosol)
   Genes: JX_bin_8_GM001064
   MetaNetX MNXR103266

15. Phosphatidylserine decarboxylase (n-C12:0) (PSD120), EC 4.1.1.65
   H+ + Phosphatidylserine (didodecanoyl, n-C12:0) => CO2 + Phosphatidylethanolamine (didodecanoyl, n-C12:0)  (cytosol)
   Genes: JX_bin_8_GM001063
   MetaNetX MNXR103229

16. Acyl-(acyl carrier protein):phosphate acyltransferase (C14:1) (ACPPAT141)
   H+ + Phosphate + Cis-tetradec-7-enoyl-[acyl-carrier protein] (n-C14:1) => Acyl carrier protein + Tetradecanoyl-phosphate (n-C14:1)  (cytosol)
   Genes: JX_bin_8_GM001037
   MetaNetX MNXR95397

17. Acyl-phosphate:glycerol-3-phosphate acyltransferase (C14:1) (APG3PAT141)
   Glycerol 3-phosphate + Tetradecanoyl-phosphate (n-C14:1) => 1-tetradec-7-enoyl-sn-glycerol 3-phosphate + H+ + Phosphate  (cytosol)
   Genes: JX_bin_8_GM001473
   MetaNetX MNXR95871

18. 1-tetradec-7-enoyl-sn-glycerol 3-phosphate O-acyltransferase (n-C14:1) (AGPAT141), EC 2.3.1.51
   1-tetradec-7-enoyl-sn-glycerol 3-phosphate + Cis-tetradec-7-enoyl-[acyl-carrier protein] (n-C14:1) => Acyl carrier protein + 1,2-ditetradec-7-enoyl-sn-glycerol 3-phosphate  (cytosol)
   MetaNetX MNXR95560

19. CDP-diacylglycerol synthetase (n-C14:1) (DASYN141), EC 2.7.7.41
   CTP + H+ + 1,2-ditetradec-7-enoyl-sn-glycerol 3-phosphate => CDP-1,2-ditetradec-7-enoylglycerol + Diphosphate  (cytosol)
   MetaNetX MNXR97156

20. Phosphatidylserine syntase (n-C14:1) (PSSA141)
   CDP-1,2-ditetradec-7-enoylglycerol + L-Serine => CMP + H+ + Phosphatidylserine (ditetradec-7-enoyl, n-C14:1)  (cytosol)
   Genes: JX_bin_8_GM001064
   MetaNetX MNXR103268

21. Phosphatidylserine decarboxylase (n-C14:1) (PSD141)
   H+ + Phosphatidylserine (ditetradec-7-enoyl, n-C14:1) => CO2 + Phosphatidylethanolamine (ditetradec-7-enoyl, n-C14:1)  (cytosol)
   Genes: JX_bin_8_GM001063
   MetaNetX MNXR103231

22. Acyl-(acyl carrier protein):phosphate acyltransferase (C16:1) (ACPPAT161)
   H+ + Cis-hexadec-9-enoyl-[acyl-carrier protein] (n-C16:1) + Phosphate => Acyl carrier protein + Hexadecanoyl-phosphate (n-C16:1)  (cytosol)
   Genes: JX_bin_8_GM001037
   MetaNetX MNXR95399

23. Acyl-phosphate:glycerol-3-phosphate acyltransferase (C16:1) (APG3PAT161)
   Glycerol 3-phosphate + Hexadecanoyl-phosphate (n-C16:1) => 1-hexadec-9-enoyl-sn-glycerol 3-phosphate + H+ + Phosphate  (cytosol)
   Genes: JX_bin_8_GM001473
   MetaNetX MNXR95873

24. 1-hexadec-7-enoyl-sn-glycerol 3-phosphate O-acyltransferase (n-C16:1) (AGPAT161), EC 2.3.1.51
   1-hexadec-9-enoyl-sn-glycerol 3-phosphate + Cis-hexadec-9-enoyl-[acyl-carrier protein] (n-C16:1) => Acyl carrier protein + 1,2-dihexadec-9-enoyl-sn-glycerol 3-phosphate  (cytosol)
   MetaNetX MNXR95564

25. CDP-diacylglycerol synthetase (n-C16:1) (DASYN161), EC 2.7.7.41
   CTP + H+ + 1,2-dihexadec-9-enoyl-sn-glycerol 3-phosphate => CDP-1,2-dihexadec-9-enoylglycerol + Diphosphate  (cytosol)
   Genes: JX_bin_8_GM001199
   MetaNetX MNXR97159

26. Phosphatidylglycerol synthase (n-C16:1) (PGSA161), EC 2.7.8.5
   CDP-1,2-dihexadec-9-enoylglycerol + Glycerol 3-phosphate => CMP + H+ + Phosphatidylglycerophosphate (dihexadec-9-enoyl, n-C16:1)  (cytosol)
   Genes: JX_bin_8_GM000366
   MetaNetX MNXR102594

27. Phosphatidylserine syntase (n-C16:1) (PSSA161), EC 2.7.8.8
   CDP-1,2-dihexadec-9-enoylglycerol + L-Serine => CMP + H+ + Phosphatidylserine (dihexadec-9-enoyl, n-C16:1)  (cytosol)
   Genes: JX_bin_8_GM001064
   MetaNetX MNXR103270

28. Phosphatidylserine decarboxylase (n-C16:1) (PSD161), EC 4.1.1.65
   H+ + Phosphatidylserine (dihexadec-9-enoyl, n-C16:1) => CO2 + Phosphatidylethanolamine (dihexadec-9enoyl, n-C16:1)  (cytosol)
   Genes: JX_bin_8_GM001063
   MetaNetX MNXR103233

29. Diacylglycerol kinase (n-C16:1) (DAGK161)
   1,2-Diacyl-sn-glycerol (dihexadec-9-enoyl, n-C16:1) + ATP => ADP + H+ + 1,2-dihexadec-9-enoyl-sn-glycerol 3-phosphate  (cytosol)
   MetaNetX MNXR97097

30. Glycerol 3 phosphate dehydrogenase  NAD (G3PD1ir), EC 1.1.1.8, 1.1.1.94
   Dihydroxyacetone phosphate + H+ + NADH <=> Glycerol 3-phosphate + NAD+  (cytosol)
   Genes: JX_bin_8_GM001359
   Rhea 11092, 11093; KEGG R00842; MetaNetX MNXR99876

31. Lysophospholipase L2 (2-acylglycerophosphoethanolamine, n-C12:0) (LPLIPAL2E120)
   2-Acyl-sn-glycero-3-phosphoethanolamine (n-C12:0) + H2O => Dodecanoate (n-C12:0) + Sn-Glycero-3-phosphoethanolamine + H+  (cytosol)
   MetaNetX MNXR101183

32. 2-acyl-glycerophospho-ethanolamine acyltransferase (n-C12:0) (2AGPEAT120)
   2-Acyl-sn-glycero-3-phosphoethanolamine (n-C12:0) + ATP + Dodecanoate (n-C12:0) => AMP + Phosphatidylethanolamine (didodecanoyl, n-C12:0) + Diphosphate  (cytosol)
   Genes: JX_bin_8_GM000952
   MetaNetX MNXR94757

33. 2-acyl-glycerophospho-glycerol acyltransferase (n-C12:0) (2AGPGAT120)
   2-Acyl-sn-glycero-3-phosphoglycerol (n-C12:0) + ATP + Dodecanoate (n-C12:0) => AMP + Phosphatidylglycerol (didodecanoyl, n-C12:0) + Diphosphate  (cytosol)
   Genes: JX_bin_8_GM000952
   MetaNetX MNXR94771

34. Glycerophosphodiester phosphodiesterase (Glycerophosphoethanolamine) (GPDDA2), EC 3.1.4.2, 3.1.4.46
   Sn-Glycero-3-phosphoethanolamine + H2O => Ethanolamine + Glycerol 3-phosphate + H+  (cytosol)
   Rhea 29319, 29320; KEGG R01470; MetaNetX MNXR100411

35. Lysophospholipase L2 (2-acylglycerophosphoethanolamine, n-C14:1) (LPLIPAL2E141)
   2-Acyl-sn-glycero-3-phosphoethanolamine (n-C14:1) + H2O => Sn-Glycero-3-phosphoethanolamine + H+ + Tetradecenoate (n-C14:1)  (cytosol)
   MetaNetX MNXR101185

36. 2-acyl-glycerophospho-ethanolamine acyltransferase (n-C14:1) (2AGPEAT141)
   2-Acyl-sn-glycero-3-phosphoethanolamine (n-C14:1) + ATP + Tetradecenoate (n-C14:1) => AMP + Phosphatidylethanolamine (ditetradec-7-enoyl, n-C14:1) + Diphosphate  (cytosol)
   Genes: JX_bin_8_GM000952
   MetaNetX MNXR94759

37. 2-acyl-glycerophospho-glycerol acyltransferase (n-C14:1) (2AGPGAT141)
   2-Acyl-sn-glycero-3-phosphoglycerol (n-C14:1) + ATP + Tetradecenoate (n-C14:1) => AMP + Phosphatidylglycerol (ditetradec-7-enoyl, n-C14:1) + Diphosphate  (cytosol)
   Genes: JX_bin_8_GM000952
   MetaNetX MNXR94773

38. Lysophospholipase L2 (2-acylglycerophosphoethanolamine, n-C16:1) (LPLIPAL2E161)
   2-Acyl-sn-glycero-3-phosphoethanolamine (n-C16:1) + H2O => Sn-Glycero-3-phosphoethanolamine + H+ + Hexadecenoate (n-C16:1)  (cytosol)
   MetaNetX MNXR101187

39. 2-acyl-glycerophospho-ethanolamine acyltransferase (n-C16:1) (2AGPEAT161)
   2-Acyl-sn-glycero-3-phosphoethanolamine (n-C16:1) + ATP + Hexadecenoate (n-C16:1) => AMP + Phosphatidylethanolamine (dihexadec-9enoyl, n-C16:1) + Diphosphate  (cytosol)
   Genes: JX_bin_8_GM000952
   MetaNetX MNXR94761

40. 2-acyl-glycerophospho-glycerol acyltransferase (n-C16:1) (2AGPGAT161)
   2-Acyl-sn-glycero-3-phosphoglycerol (n-C16:1) + ATP + Hexadecenoate (n-C16:1) => AMP + Phosphatidylglycerol (dihexadec-9-enoyl, n-C16:1) + Diphosphate  (cytosol)
   Genes: JX_bin_8_GM000952
   MetaNetX MNXR94775

41. Phosphatidylglycerol phosphate phosphatase (periplasm, n-C14:0) (PGPP120pp), EC 3.1.3.27
   H2O + Phosphatidylglycerophosphate (didodecanoyl, n-C12:0) => Phosphatidylglycerol (didodecanoyl, n-C12:0) + Phosphate  (periplasm)
   MetaNetX MNXR102560

42. Phospholipase A1 (phosphatidylglycerol, n-C12:0) (periplasm) (PLIPA1G120pp)
   H2O + Phosphatidylglycerol (didodecanoyl, n-C12:0) => 2-Acyl-sn-glycero-3-phosphoglycerol (n-C12:0) + Dodecanoate (n-C12:0) + H+  (periplasm)
   MetaNetX MNXR102981

43. Phospholipase A2 (phosphatidylglycerol, n-C12:0) (periplasm) (PLIPA2G120pp)
   H2O + Phosphatidylglycerol (didodecanoyl, n-C12:0) => 1-Acyl-sn-glycero-3-phosphoglycerol (n-C12:0) + Dodecanoate (n-C12:0) + H+  (periplasm)
   MetaNetX MNXR103003

44. Lysophospholipase L1 (2-acylglycerophosphoglycerol, n-C12:0) (periplasm) (LPLIPAL1G120pp)
   1-Acyl-sn-glycero-3-phosphoglycerol (n-C12:0) + H2O => Dodecanoate (n-C12:0) + Glycerophosphoglycerol + H+  (periplasm)
   MetaNetX MNXR101155

45. Glycerophosphodiester phosphodiesterase (Glycerophosphoglycerol) (GPDDA4pp), EC 3.1.4.46
   Glycerophosphoglycerol + H2O => Glycerol 3-phosphate + Glycerol + H+  (periplasm)
   MetaNetX MNXR100413

46. Cardiolipin synthase (periplasmic, n-C16:1) (CLPNS161pp)
   2 Phosphatidylglycerol (dihexadec-9-enoyl, n-C16:1) <=> Cardiolipin (tetrahexadec-9-enoyl, n-C16:1) + Glycerol  (periplasm)
   MetaNetX MNXR96786

47. Cardiolipin hydrolase (periplasm, n-C16:1) (CLPNH161pp)
   Cardiolipin (tetrahexadec-9-enoyl, n-C16:1) + H2O => H+ + 1,2-dihexadec-9-enoyl-sn-glycerol 3-phosphate + Phosphatidylglycerol (dihexadec-9-enoyl, n-C16:1)  (periplasm)
   MetaNetX MNXR96778

48. Phosphatidate phosphatase (periplasmic, n-C16:1) (PAPA161pp)
   H2O + 1,2-dihexadec-9-enoyl-sn-glycerol 3-phosphate => 1,2-Diacyl-sn-glycerol (dihexadec-9-enoyl, n-C16:1) + Phosphate  (periplasm)
   MetaNetX MNXR102353

49. Phospholipase A1 (phosphatidylglycerol, n-C16:1) (periplasm) (PLIPA1G161pp)
   H2O + Phosphatidylglycerol (dihexadec-9-enoyl, n-C16:1) => 2-Acyl-sn-glycero-3-phosphoglycerol (n-C16:1) + H+ + Hexadecenoate (n-C16:1)  (periplasm)
   MetaNetX MNXR102985

50. Phosphatidylglycerol phosphate phosphatase (periplasm, n-C16:1) (PGPP161pp), EC 3.1.3.27
   H2O + Phosphatidylglycerophosphate (dihexadec-9-enoyl, n-C16:1) => Phosphatidylglycerol (dihexadec-9-enoyl, n-C16:1) + Phosphate  (periplasm)
   MetaNetX MNXR102565

51. Phospholipase A1 (phosphatidylethanolamine, n-C12:0) (periplasm) (PLIPA1E120pp)
   H2O + Phosphatidylethanolamine (didodecanoyl, n-C12:0) => 2-Acyl-sn-glycero-3-phosphoethanolamine (n-C12:0) + Dodecanoate (n-C12:0) + H+  (periplasm)
   MetaNetX MNXR102974

52. Phospholipase A1 (phosphatidylethanolamine, n-C14:0) (periplasm) (PLIPA1E140pp)
   H2O + Phosphatidylethanolamine (ditetradecanoyl, n-C14:0) => 2-Acyl-sn-glycero-3-phosphoethanolamine (n-C14:0) + H+ + Tetradecanoate (n-C14:0)  (periplasm)
   MetaNetX MNXR102975

53. Phospholipase A1 (phosphatidylethanolamine, n-C14:1) (periplasm) (PLIPA1E141pp)
   H2O + Phosphatidylethanolamine (ditetradec-7-enoyl, n-C14:1) => 2-Acyl-sn-glycero-3-phosphoethanolamine (n-C14:1) + H+ + Tetradecenoate (n-C14:1)  (periplasm)
   MetaNetX MNXR102976

54. Phospholipase A1 (phosphatidylethanolamine, n-C16:1) (periplasm) (PLIPA1E161pp)
   H2O + Phosphatidylethanolamine (dihexadec-9enoyl, n-C16:1) => 2-Acyl-sn-glycero-3-phosphoethanolamine (n-C16:1) + H+ + Hexadecenoate (n-C16:1)  (periplasm)
   MetaNetX MNXR102978

55. Phospholipase A1 (phosphatidylethanolamine, n-C18:1) (periplasm) (PLIPA1E181pp)
   H2O + Phosphatidylethanolamine (dioctadec-11-enoyl, n-C18:1) => 2-Acyl-sn-glycero-3-phosphoethanolamine (n-C18:1) + H+ + Octadecenoate (n-C18:1)  (periplasm)
   MetaNetX MNXR102980

56. Phospholipase A1 (phosphatidylglycerol, n-C14:0) (periplasm) (PLIPA1G140pp)
   H2O + Phosphatidylglycerol (ditetradecanoyl, n-C14:0) => 2-Acyl-sn-glycero-3-phosphoglycerol (n-C14:0) + H+ + Tetradecanoate (n-C14:0)  (periplasm)
   MetaNetX MNXR102982

57. Phospholipase A1 (phosphatidylglycerol, n-C14:1) (periplasm) (PLIPA1G141pp)
   H2O + Phosphatidylglycerol (ditetradec-7-enoyl, n-C14:1) => 2-Acyl-sn-glycero-3-phosphoglycerol (n-C14:1) + H+ + Tetradecenoate (n-C14:1)  (periplasm)
   MetaNetX MNXR102983

58. Phospholipase A1 (phosphatidylglycerol, n-C16:0) (periplasm) (PLIPA1G160pp)
   H2O + Phosphatidylglycerol (dihexadecanoyl, n-C16:0) => 2-Acyl-sn-glycero-3-phosphoglycerol (n-C16:0) + H+ + Hexadecanoate (n-C16:0)  (periplasm)
   MetaNetX MNXR102984

59. Phospholipase A1 (phosphatidylglycerol, n-C18:0) (periplasm) (PLIPA1G180pp)
   H2O + Phosphatidylglycerol (dioctadecanoyl, n-C18:0) => 2-Acyl-sn-glycero-3-phosphoglycerol (n-C18:0) + H+ + Octadecanoate (n-C18:0)  (periplasm)
   MetaNetX MNXR102986

60. Phospholipase A1 (phosphatidylglycerol, n-C18:1) (periplasm) (PLIPA1G181pp)
   H2O + Phosphatidylglycerol (dioctadec-11-enoyl, n-C18:1) => 2-Acyl-sn-glycero-3-phosphoglycerol (n-C18:1) + H+ + Octadecenoate (n-C18:1)  (periplasm)
   MetaNetX MNXR102987